c4_model (Toepfer-Lab/Metabolic_Plasticity_C4): Transport (part 2 of 3)
Organism: an organism or community that the file does not name
616 reactions.
The model file names no subsystems; reactions are grouped by the subsystem or pathway that their identifiers have in BiGG, VMH, KEGG or MetaCyc, so a group may be only a fragment of its pathway.

208. ILE PROTON rev vc ([M]_ILE_PROTON_rev_vc)
   H1 [vacuole] + C6H13N1O2 [vacuole] => C6H13N1O2 [cytosol] + H1 [cytosol]

209. ILE_pc ([M]_ILE_pc)
   C6H13N1O2 [compartment p] <=> C6H13N1O2 [cytosol]

210. ILE_mc ([M]_ILE_mc)
   C6H13N1O2 [mitochondrion] <=> C6H13N1O2 [cytosol]

211. CA2 rev vc ([M]_CA2_rev_vc)
   3 H1 [vacuole] + Ca [cytosol] => 3 H1 [cytosol] + Ca [vacuole]

212. TRP PROTON rev vc ([M]_TRP_PROTON_rev_vc)
   H1 [vacuole] + C11H12N2O2 [vacuole] => C11H12N2O2 [cytosol] + H1 [cytosol]

213. TRP_pc ([M]_TRP_pc)
   C11H12N2O2 [compartment p] <=> C11H12N2O2 [cytosol]

214. TRP PROTON vc ([M]_TRP_PROTON_vc)
   H1 [vacuole] + C11H12N2O2 [cytosol] => H1 [cytosol] + C11H12N2O2 [vacuole]

215. L ASPARTATE PROTON rev vc ([M]_L_ASPARTATE_PROTON_rev_vc)
   H1 [vacuole] + C4H6N1O4 [vacuole] => C4H6N1O4 [cytosol] + H1 [cytosol]

216. L ASPARTATE xc ([M]_L_ASPARTATE_xc)
   C4H6N1O4 [compartment x] <=> C4H6N1O4 [cytosol]

217. sASP_biomass ([M]_sASP_biomass)
   C4H6N1O4 [cytosol] => C4H6NO4 [boundary]

218. L ASPARTATE pc ([M]_L_ASPARTATE_pc)
   C4H6N1O4 [compartment p] <=> C4H6N1O4 [cytosol]

219. L ASPARTATE PROTON vc ([M]_L_ASPARTATE_PROTON_vc)
   C4H6N1O4 [cytosol] + H1 [vacuole] => C4H6N1O4 [vacuole] + H1 [cytosol]

220. GLT PROTON rev vc ([M]_GLT_PROTON_rev_vc)
   H1 [vacuole] + C5H8N1O4 [vacuole] => C5H8N1O4 [cytosol] + H1 [cytosol]

221. GLT PROTON vc ([M]_GLT_PROTON_vc)
   H1 [vacuole] + C5H8N1O4 [cytosol] => H1 [cytosol] + C5H8N1O4 [vacuole]

222. MAL PROTON vc ([M]_MAL_PROTON_vc)
   0.3 H1 [vacuole] + C4H4O5 [cytosol] => C4H4O5 [vacuole]

223. MAL PROTON rev vc ([M]_MAL_PROTON_rev_vc)
   1.7 H1 [vacuole] + C4H4O5 [vacuole] => C4H4O5 [cytosol] + 2 H1 [cytosol]

224. MG2 rev vc ([M]_MG2_rev_vc)
   2 H1 [vacuole] + Mg [cytosol] => 2 H1 [cytosol] + Mg [vacuole]

225. H2O_mc ([M]_H2O_mc)
   H2O1 [mitochondrion] <=> H2O1 [cytosol]

226. WATER_vc ([M]_WATER_vc)
   H2O1 [vacuole] <=> H2O1 [cytosol]

227. pGLU_biomass ([M]_pGLU_biomass)
   C5H8NO7PX [cytosol] + [M]_Protein_tranlocation_cost [cytosol] + [M]_Protein_polymerisation_cost [cytosol] + H2O1 [cytosol] + [M]_Protein_processing_cost [cytosol] => 2 H1 [cytosol] + C5H6NO3 [boundary] + O4PX [cytosol]

228. H2O_pc ([M]_H2O_pc)
   H2O1 [compartment p] <=> H2O1 [cytosol]

229. pILE_biomass ([M]_pILE_biomass)
   C6H13NO5PX [cytosol] + H2O1 [cytosol] + [M]_Protein_tranlocation_cost [cytosol] + [M]_Protein_processing_cost [cytosol] + [M]_Protein_polymerisation_cost [cytosol] => 2 H1 [cytosol] + C6H11NO [boundary] + O4PX [cytosol]

230. pASP_biomass ([M]_pASP_biomass)
   C4H6NO7PX [cytosol] + [M]_Protein_tranlocation_cost [cytosol] + [M]_Protein_polymerisation_cost [cytosol] + H2O1 [cytosol] + [M]_Protein_processing_cost [cytosol] => 2 H1 [cytosol] + C4H4NO3 [boundary] + O4PX [cytosol]

231. pMET_biomass ([M]_pMET_biomass)
   [M]_Protein_tranlocation_cost [cytosol] + C5H11NO5PSX [cytosol] + [M]_Protein_polymerisation_cost [cytosol] + H2O1 [cytosol] + [M]_Protein_processing_cost [cytosol] => 2 H1 [cytosol] + C5H9NOS [boundary] + O4PX [cytosol]

232. pLYS_biomass ([M]_pLYS_biomass)
   C6H15N2O5PX [cytosol] + [M]_Protein_tranlocation_cost [cytosol] + H2O1 [cytosol] + [M]_Protein_processing_cost [cytosol] + [M]_Protein_polymerisation_cost [cytosol] => 2 H1 [cytosol] + O4PX [cytosol] + C6H13N2O [boundary]

233. pARG_biomass ([M]_pARG_biomass)
   C6H15N4O5PX [cytosol] + [M]_Protein_polymerisation_cost [cytosol] + [M]_Protein_tranlocation_cost [cytosol] + H2O1 [cytosol] + [M]_Protein_processing_cost [cytosol] => O4PX [cytosol] + 2 H1 [cytosol] + C6H13N4O [boundary]

234. pGLY_biomass ([M]_pGLY_biomass)
   C2H5NO5PX [cytosol] + [M]_Protein_polymerisation_cost [cytosol] + [M]_Protein_tranlocation_cost [cytosol] + H2O1 [cytosol] + [M]_Protein_processing_cost [cytosol] => 2 H1 [cytosol] + O4PX [cytosol] + C2H3NO [boundary]

235. pSER_biomass ([M]_pSER_biomass)
   [M]_Protein_tranlocation_cost [cytosol] + [M]_Protein_processing_cost [cytosol] + H2O1 [cytosol] + [M]_Protein_polymerisation_cost [cytosol] + C3H7NO6PX [cytosol] => 2 H1 [cytosol] + C3H5NO2 [boundary] + O4PX [cytosol]

236. pLEU_biomass ([M]_pLEU_biomass)
   C6H13NO5PX [cytosol] + [M]_Protein_polymerisation_cost [cytosol] + [M]_Protein_tranlocation_cost [cytosol] + H2O1 [cytosol] + [M]_Protein_processing_cost [cytosol] => 2 H1 [cytosol] + O4PX [cytosol] + C6H11NO [boundary]

237. pTRP_biomass ([M]_pTRP_biomass)
   C11H12N2O5PX [cytosol] + [M]_Protein_tranlocation_cost [cytosol] + H2O1 [cytosol] + [M]_Protein_processing_cost [cytosol] + [M]_Protein_polymerisation_cost [cytosol] => 2 H1 [cytosol] + O4PX [cytosol] + C11H12N2O2 [boundary]

238. pPHE_biomass ([M]_pPHE_biomass)
   C9H11NO5PX [cytosol] + [M]_Protein_tranlocation_cost [cytosol] + H2O1 [cytosol] + [M]_Protein_polymerisation_cost [cytosol] + [M]_Protein_processing_cost [cytosol] => 2 H1 [cytosol] + C9H9NO [boundary] + O4PX [cytosol]

239. pVAL_biomass ([M]_pVAL_biomass)
   H2O1 [cytosol] + [M]_Protein_polymerisation_cost [cytosol] + [M]_Protein_tranlocation_cost [cytosol] + C5H11NO5PX [cytosol] + [M]_Protein_processing_cost [cytosol] => 2 H1 [cytosol] + C5H9NO [boundary] + O4PX [cytosol]

240. H2O_ec ([M]_H2O_ec)
   H2O1 [extracellular space] <=> H2O1 [cytosol]

241. pALA_biomass ([M]_pALA_biomass)
   [M]_Protein_tranlocation_cost [cytosol] + [M]_Protein_polymerisation_cost [cytosol] + H2O1 [cytosol] + [M]_Protein_processing_cost [cytosol] + C3H7NO5PX [cytosol] => 2 H1 [cytosol] + O4PX [cytosol] + C3H5NO [boundary]

242. pTYR_biomass ([M]_pTYR_biomass)
   C9H11NO6PX [cytosol] + [M]_Protein_polymerisation_cost [cytosol] + [M]_Protein_tranlocation_cost [cytosol] + H2O1 [cytosol] + [M]_Protein_processing_cost [cytosol] => 2 H1 [cytosol] + O4PX [cytosol] + C9H9NO2 [boundary]

243. pPRO_biomass ([M]_pPRO_biomass)
   C5H9N1O5PX [cytosol] + [M]_Protein_tranlocation_cost [cytosol] + [M]_Protein_polymerisation_cost [cytosol] + [M]_Protein_processing_cost [cytosol] + H2O1 [cytosol] => 2 H1 [cytosol] + C5H9N1O2 [boundary] + O4PX [cytosol]

244. pASN_biomass ([M]_pASN_biomass)
   [M]_Protein_tranlocation_cost [cytosol] + [M]_Protein_polymerisation_cost [cytosol] + [M]_Protein_processing_cost [cytosol] + H2O1 [cytosol] + C4H8N2O6PX [cytosol] => 2 H1 [cytosol] + O4PX [cytosol] + C4H6N2O2 [boundary]

245. pGLN_biomass ([M]_pGLN_biomass)
   [M]_Protein_tranlocation_cost [cytosol] + [M]_Protein_polymerisation_cost [cytosol] + H2O1 [cytosol] + [M]_Protein_processing_cost [cytosol] + C5H10N2O6PX [cytosol] => 2 H1 [cytosol] + C5H8N2O2 [boundary] + O4PX [cytosol]

246. pHIS_biomass ([M]_pHIS_biomass)
   H2O1 [cytosol] + [M]_Protein_tranlocation_cost [cytosol] + [M]_Protein_polymerisation_cost [cytosol] + [M]_Protein_processing_cost [cytosol] + C6H9N3O5PX [cytosol] => 2 H1 [cytosol] + O4PX [cytosol] + C6H7N3O [boundary]

247. pCYS_biomass ([M]_pCYS_biomass)
   C3H7N1O5S1PX [cytosol] + [M]_Protein_tranlocation_cost [cytosol] + H2O1 [cytosol] + [M]_Protein_polymerisation_cost [cytosol] + [M]_Protein_processing_cost [cytosol] => 2 H1 [cytosol] + O4PX [cytosol] + C3H7N1O2S1 [boundary]

248. Lysophosphatidylglycerol biosynthesis ([M]_LPG_biosynthesis_c)
   H2O1 [cytosol] + C38H73O13P2 [compartment p] => H1 [cytosol] + [M]_Fatty_Acids [cytosol] + [M]_Lysophosphatidylglycerols [endoplasmic reticulum]

249. RXN-14903 ([M]_RXN_14903_m)
   C5H9N1O2 [mitochondrion] + X [mc] => H1 [cytosol] + H2X [mc] + C5H6NO2 [mitochondrion]

250. SUCCINATE-DEHYDROGENASE-UBIQUINONE-RXN:Succinate dehydrogenase (ubiquinone) ([M]_SUCCINATE_DEHYDROGENASE_UBIQUINONE_RXN_mc)
   C4H4O4 [mitochondrion] + X [mc] => C4H2O4 [mitochondrion] + H2X [mc]

251. RXN0-5260:Glycerol-3-phosphate dehydrogenase ([M]_RXN0_5260_m)
   C3H7O6P1 [cytosol] + X [mc] => C3H5O6P1 [cytosol] + H2X [mc]

252. THREO DS ISO CITRATE xc ([M]_THREO_DS_ISO_CITRATE_xc)
   C6H5O7 [compartment x] <=> C6H5O7 [cytosol]

253. H2O_xc ([B]_H2O_xc)
   H2O1 [compartment x] <=> H2O1 [cytosol]

254. pTHR_biomass ([B]_pTHR_biomass)
   [B]_Protein_tranlocation_cost [cytosol] + H2O1 [cytosol] + [B]_Protein_processing_cost [cytosol] + C4H9NO6PX [cytosol] + [B]_Protein_polymerisation_cost [cytosol] => 2 H1 [cytosol] + O4PX [cytosol] + C4H7NO2 [boundary]

255. PYRUVATE PROTON mc ([B]_PYRUVATE_PROTON_mc)
   H1 [mitochondrion] + C3H3O3 [mitochondrion] <=> H1 [cytosol] + C3H3O3 [cytosol]

256. MAL Pi mc ([B]_MAL_Pi_mc)
   C4H4O5 [mitochondrion] + HO4P [cytosol] <=> 0.3 H1 [cytosol] + C4H4O5 [cytosol] + HO4P [mitochondrion]

257. MAL ISOCITRATE mc ([B]_MAL_ISOCITRATE_mc)
   H1 [cytosol] + C6H5O7 [cytosol] + C4H4O5 [mitochondrion] <=> C4H4O5 [cytosol] + H1 [mitochondrion] + C6H5O7 [mitochondrion]

258. MAL SUC mc ([B]_MAL_SUC_mc)
   C4H4O4 [cytosol] + C4H4O5 [mitochondrion] <=> C4H4O5 [cytosol] + C4H4O4 [mitochondrion]

259. GLT MAL pc ([B]_GLT_MAL_pc)
   C5H8N1O4 [compartment p] + C4H4O5 [cytosol] <=> C4H4O5 [compartment p] + C5H8N1O4 [cytosol]

260. GLT_xc ([B]_GLT_xc)
   C5H8N1O4 [compartment x] <=> C5H8N1O4 [cytosol]

261. sGLU_biomass ([B]_sGLU_biomass)
   C5H8N1O4 [cytosol] => C5H8NO4 [boundary]

262. PRO GLU mc ([B]_PRO_GLU_mc)
   C5H9N1O2 [mitochondrion] + C5H8N1O4 [cytosol] <=> C5H8N1O4 [mitochondrion] + C5H9N1O2 [cytosol]

263. L ASPARTATE GLU mc ([B]_L_ASPARTATE_GLU_mc)
   C5H8N1O4 [cytosol] + C4H6N1O4 [mitochondrion] <=> C4H6N1O4 [cytosol] + C5H8N1O4 [mitochondrion]

264. GLN GLU mc ([B]_GLN_GLU_mc)
   C5H8N1O4 [cytosol] + C5H10N2O3 [mitochondrion] <=> C5H10N2O3 [cytosol] + C5H8N1O4 [mitochondrion]

265. GLN GLU pc ([B]_GLN_GLU_pc)
   C5H10N2O3 [compartment p] + C5H8N1O4 [cytosol] <=> C5H10N2O3 [cytosol] + C5H8N1O4 [compartment p]

266. GLN PROTON vc ([B]_GLN_PROTON_vc)
   H1 [vacuole] + C5H10N2O3 [cytosol] => H1 [cytosol] + C5H10N2O3 [vacuole]

267. GLN PROTON rev vc ([B]_GLN_PROTON_rev_vc)
   H1 [vacuole] + C5H10N2O3 [vacuole] => C5H10N2O3 [cytosol] + H1 [cytosol]

268. H_pc ([B]_H_pc)
   H1 [compartment p] <=> H1 [cytosol]

269. H_mc ([B]_H_mc)
   H1 [cytosol] => H1 [mitochondrion]

270. NADH-DEHYDROG-A-RXN:NADH dehydrogenase (ubiquinone) ([B]_NADH_DEHYDROG_A_RXN_mi)
   5 H1 [mitochondrion] + X [mi] + C21H27N7O14P2 [mitochondrion] => 4 H1 [compartment i] + H2X [mi] + C21H26N7O14P2 [mitochondrion]

271. H_im ([B]_H_im)
   H1 [compartment i] => H1 [mitochondrion]

272. NADH-DEHYDROG-A-RXN:NADH dehydrogenase (ubiquinone) ([B]_NADH_DEHYDROG_A_RXN_mc)
   5 H1 [mitochondrion] + X [mc] + C21H27N7O14P2 [mitochondrion] => 4 H1 [cytosol] + H2X [mc] + C21H26N7O14P2 [mitochondrion]

273. plastidic HS diffusion ([B]_HS_pc)
   0.15 H1 [cytosol] + H1S [compartment p] <=> H1S1 [cytosol]

274. ATP_pc ([B]_ATP_pc)
   0.35 H1 [cytosol] + C10H12N5O13P3 [compartment p] <=> 0.1 H1 [compartment p] + C10H12N5O13P3 [cytosol]

275. PROTONATP rev vc ([B]_PROTONATP_rev_vc)
   1.45 H1 [cytosol] + H2O1 [cytosol] + C10H12N5O13P3 [cytosol] => 2 H1 [vacuole] + C10H12N5O10P2 [cytosol] + HO4P [cytosol]

276. ADP_pc ([B]_ADP_pc)
   0.5 H1 [cytosol] + C10H12N5O10P2 [compartment p] <=> 0.2 H1 [compartment p] + C10H12N5O10P2 [cytosol]

277. ATP ADP Pi pc ([B]_ATP_ADP_Pi_pc)
   0.1 H1 [compartment p] + C10H12N5O10P2 [cytosol] + C10H12N5O13P3 [compartment p] + HO4P [cytosol] => 0.45 H1 [cytosol] + HO4P [compartment p] + C10H12N5O10P2 [compartment p] + C10H12N5O13P3 [cytosol] Closed in the default model.

278. Plastidial ATP Synthase p ([B]_Plastidial_ATP_Synthase_p)
   14 H1 [compartment l] + 3 HO4P [compartment p] + 3 C10H12N5O10P2 [compartment p] => 3 H2O1 [compartment p] + 10.3 H1 [compartment p] + 3 C10H12N5O13P3 [compartment p]

279. RXN-11832 ([B]_RXN_11832_p)
   0.31 H1 [cytosol] + C9H12N3O8P [compartment p] + C10H12N5O13P3 [compartment p] => C9H12N3O11P2 [compartment p] + C10H12N5O10P2 [compartment p]

280. FORMATETHFLIG-RXN:Formate--tetrahydrofolate ligase ([B]_FORMATETHFLIG_RXN_p)
   0.4 H1 [compartment p] + C1H1O2 [compartment p] + C19H21N7O6 [compartment p] + C10H12N5O13P3 [compartment p] => C20H21N7O7 [compartment p] + C10H12N5O10P2 [compartment p] + HO4P [cytosol]

281. 10 FORMYL THF pc ([B]_10_FORMYL_THF_pc)
   C20H21N7O7 [compartment p] <=> C20H21N7O7 [cytosol]

282. OAA Pi mc ([B]_OAA_Pi_mc)
   C4H2O5 [mitochondrion] + HO4P [cytosol] <=> 0.3 H1 [cytosol] + HO4P [mitochondrion] + C4H2O5 [cytosol]

283. 2KG OAA mc ([B]_2KG_OAA_mc)
   C4H2O5 [cytosol] + C5H4O5 [mitochondrion] <=> C5H4O5 [cytosol] + C4H2O5 [mitochondrion]

284. 2KG SUC mc ([B]_2KG_SUC_mc)
   C5H4O5 [mitochondrion] + C4H4O4 [cytosol] <=> C4H4O4 [mitochondrion] + C5H4O5 [cytosol]

285. 2KG ISOCITRATE mc ([B]_2KG_ISOCITRATE_mc)
   H1 [cytosol] + C6H5O7 [cytosol] + C5H4O5 [mitochondrion] <=> C5H4O5 [cytosol] + H1 [mitochondrion] + C6H5O7 [mitochondrion]

286. 2KG CIT mc ([B]_2KG_CIT_mc)
   H1 [cytosol] + C5H4O5 [mitochondrion] + C6H5O7 [cytosol] <=> C5H4O5 [cytosol] + H1 [mitochondrion] + C6H5O7 [mitochondrion]

287. 2KG MAL mc ([B]_2KG_MAL_mc)
   C4H4O5 [cytosol] + C5H4O5 [mitochondrion] <=> C5H4O5 [cytosol] + C4H4O5 [mitochondrion]

288. 2KG MAL pc ([B]_2KG_MAL_pc)
   C4H4O5 [cytosol] + C5H4O5 [compartment p] <=> C4H4O5 [compartment p] + C5H4O5 [cytosol]

289. 2KG ACONITATE mc ([B]_2KG_ACONITATE_mc)
   H1 [cytosol] + C5H4O5 [mitochondrion] + C6H3O6 [cytosol] <=> C5H4O5 [cytosol] + H1 [mitochondrion] + C6H3O6 [mitochondrion]

290. 2 KETOGLUTARATE xc ([B]_2_KETOGLUTARATE_xc)
   C5H4O5 [compartment x] <=> C5H4O5 [cytosol]

291. OAA ACONITATE mc ([B]_OAA_ACONITATE_mc)
   H1 [cytosol] + C4H2O5 [mitochondrion] + C6H3O6 [cytosol] <=> C4H2O5 [cytosol] + H1 [mitochondrion] + C6H3O6 [mitochondrion]

292. CIT ACONITATE mc ([B]_CIT_ACONITATE_mc)
   C6H3O6 [cytosol] + C6H5O7 [mitochondrion] <=> C6H5O7 [cytosol] + C6H3O6 [mitochondrion]

293. MAL ACONITATE mc ([B]_MAL_ACONITATE_mc)
   H1 [cytosol] + C4H4O5 [mitochondrion] + C6H3O6 [cytosol] <=> C4H4O5 [cytosol] + H1 [mitochondrion] + C6H3O6 [mitochondrion]

294. SUC ACONITATE mc ([B]_SUC_ACONITATE_mc)
   H1 [cytosol] + C6H3O6 [cytosol] + C4H4O4 [mitochondrion] <=> H1 [mitochondrion] + C6H3O6 [mitochondrion] + C4H4O4 [cytosol]

295. ISOCITRATE ACONITATE mc ([B]_ISOCITRATE_ACONITATE_mc)
   C6H3O6 [cytosol] + C6H5O7 [mitochondrion] <=> C6H5O7 [cytosol] + C6H3O6 [mitochondrion]

296. OAA ISOCITRATE mc ([B]_OAA_ISOCITRATE_mc)
   C4H2O5 [mitochondrion] + H1 [cytosol] + C6H5O7 [cytosol] <=> H1 [mitochondrion] + C6H5O7 [mitochondrion] + C4H2O5 [cytosol]

297. OAA CIT mc ([B]_OAA_CIT_mc)
   C4H2O5 [mitochondrion] + H1 [cytosol] + C6H5O7 [cytosol] <=> H1 [mitochondrion] + C6H5O7 [mitochondrion] + C4H2O5 [cytosol]

298. CIT ISOCITRATE mc ([B]_CIT_ISOCITRATE_mc)
   C6H5O7 ([B]_THREO_DS_ISO_CITRATE_c) [cytosol] + C6H5O7 ([B]_CIT_m) [mitochondrion] <=> C6H5O7 ([B]_THREO_DS_ISO_CITRATE_m) [mitochondrion] + C6H5O7 ([B]_CIT_c) [cytosol]

299. CIT PROTON vc ([B]_CIT_PROTON_vc)
   C6H5O7 [cytosol] + 0.5 H1 [vacuole] => C6H5O7 [vacuole]

300. MAL CIT reverse vc ([B]_MAL_CIT_rev_vc)
   0.3 H1 [vacuole] + C4H4O5 [cytosol] + C6H5O7 [vacuole] => C6H5O7 [cytosol] + 0.5 H1 [cytosol] + C4H4O5 [vacuole]

301. CIT_xc ([B]_CIT_xc)
   C6H5O7 [compartment x] <=> C6H5O7 [cytosol]

302. MAL CIT vc ([B]_MAL_CIT_vc)
   0.5 H1 [vacuole] + C6H5O7 [cytosol] + C4H4O5 [vacuole] => 0.3 H1 [cytosol] + C4H4O5 [cytosol] + C6H5O7 [vacuole]

303. CIT PROTON rev vc ([B]_CIT_PROTON_rev_vc)
   2.5 H1 [vacuole] + C6H5O7 [vacuole] => 3 H1 [cytosol] + C6H5O7 [cytosol]

304. SUC CIT mc ([B]_SUC_CIT_mc)
   C4H4O4 [mitochondrion] + C6H5O7 [cytosol] + H1 [cytosol] <=> H1 [mitochondrion] + C6H5O7 [mitochondrion] + C4H4O4 [cytosol]

305. MAL CIT mc ([B]_MAL_CIT_mc)
   H1 [cytosol] + C6H5O7 [cytosol] + C4H4O5 [mitochondrion] <=> C4H4O5 [cytosol] + C6H5O7 [mitochondrion] + H1 [mitochondrion]

306. OAA MAL mc ([B]_OAA_MAL_mc)
   C4H2O5 [mitochondrion] + C4H4O5 [cytosol] <=> C4H2O5 [cytosol] + C4H4O5 [mitochondrion]

307. MAL SO4 mc ([B]_MAL_SO4_mc)
   C4H4O5 [mitochondrion] + O4S1 [cytosol] <=> O4S1 [mitochondrion] + C4H4O5 [cytosol]

308. MAL_xc ([B]_MAL_xc)
   C4H4O5 [compartment x] <=> C4H4O5 [cytosol]

309. OAA MAL pc ([B]_OAA_MAL_pc)
   C4H4O5 [cytosol] + C4H2O5 [compartment p] => C4H4O5 [compartment p] + C4H2O5 [cytosol]

310. Malate/Pyruvate Transport ([B]_PYR_MAL_pc)
   C3H3O3 [compartment p] + C4H4O5 [cytosol] <=> C3H3O3 [cytosol] + C4H4O5 [compartment p]

311. OAA SO4 mc ([B]_OAA_SO4_mc)
   C4H2O5 [mitochondrion] + O4S1 [cytosol] <=> O4S1 [mitochondrion] + C4H2O5 [cytosol]

312. OAA SUC mc ([B]_OAA_SUC_mc)
   C4H2O5 [mitochondrion] + C4H4O4 [cytosol] <=> C4H4O4 [mitochondrion] + C4H2O5 [cytosol]

313. OAA_xc ([B]_OAA_xc)
   C4H2O5 [compartment x] <=> C4H2O5 [cytosol]

314. SUC SO4 mc ([B]_SUC_SO4_mc)
   C4H4O4 [mitochondrion] + O4S1 [cytosol] <=> C4H4O4 [cytosol] + O4S1 [mitochondrion]

315. SUC_xc ([B]_SUC_xc)
   C4H4O4 [compartment x] <=> C4H4O4 [cytosol]

316. SUC ISOCITRATE mc ([B]_SUC_ISOCITRATE_mc)
   H1 [cytosol] + C6H5O7 [cytosol] + C4H4O4 [mitochondrion] <=> H1 [mitochondrion] + C6H5O7 [mitochondrion] + C4H4O4 [cytosol]

317. CYTOCHROME-C-OXIDASE-RXN:Cytochrome-c oxidase ([B]_CYTOCHROME_C_OXIDASE_RXN_mc)
   8 H1 [mitochondrion] + 4 X [mc] + O2 [mitochondrion] => 2 H2O1 [mitochondrion] + 4 H1 [cytosol] + 4 X [mc]

318. 1.10.2.2-RXN:Ubiquinol--cytochrome c reductase ([B]_1.10.2.2_RXN_mc)
   2 H1 [mitochondrion] + H2X [mc] + 2 X [mc] => 4 H1 [cytosol] + 2 X [mc] + X [mc]

319. DHAP Pi pc ([B]_DHAP_Pi_pc)
   C3H5O6P1 [compartment p] + HO4P [cytosol] <=> 0.3 H1 [cytosol] + C3H5O6P1 [cytosol] + HO4P [compartment p]

320. DHAP 3PGA pc ([B]_DHAP_3PGA_pc)
   C3H4O7P1 [cytosol] + C3H5O6P1 [compartment p] <=> C3H4O7P1 [compartment p] + C3H5O6P1 [cytosol]

321. GAP 3PGA pc ([B]_GAP_3PGA_pc)
   C3H5O6P1 [compartment p] + C3H4O7P1 [cytosol] <=> C3H4O7P1 [compartment p] + C3H5O6P1 [cytosol]

322. 3PGA Pi pc ([B]_3PGA_Pi_pc)
   C3H4O7P1 [compartment p] + HO4P [cytosol] <=> 0.3 H1 [cytosol] + C3H4O7P1 [cytosol] + HO4P [compartment p]

323. GAP Pi pc ([B]_GAP_Pi_pc)
   C3H5O6P1 [compartment p] + HO4P [cytosol] <=> 0.3 H1 [cytosol] + HO4P [compartment p] + C3H5O6P1 [cytosol]

324. NITRITE_pc ([B]_NITRITE_pc)
   H1 [cytosol] + N1O2 [cytosol] => N1O2 [compartment p] + H1 [compartment p]

325. PLASTOQUINOL--PLASTOCYANIN-REDUCTASE-RXN:Plastoquinol--plastocyanin reductase ([B]_PLASTOQUINOL_PLASTOCYANIN_REDUCTASE_RXN_p)
   C53H82O2 [compartment p] + 2 H1 [compartment p] + 2 X [compartment p] => C53H80O2 [compartment p] + 4 H1 [compartment l] + 2 X [compartment p]

326. PSII-RXN:NIL ([B]_PSII_RXN_p)
   2 C53H80O2 [compartment p] + 2 H2O1 [compartment p] + 4 H1 [compartment p] + 4 [B]_Photon [compartment p] => 2 C53H82O2 [compartment p] + O2 [compartment p] + 4 H1 [compartment l]

327. NADPH Dehydrogenase p ([B]_NADPH_Dehydrogenase_p)
   C53H80O2 [compartment p] + 6 H1 [compartment p] + 2 X [compartment p] => C53H82O2 [compartment p] + 4 H1 [compartment l] + 2 X [compartment p]

328. ARG_pc ([B]_ARG_pc)
   0.07 H1 [compartment p] + C6H15N4O2 [compartment p] <=> C6H15N4O2 [cytosol]

329. ARG PROTON vc ([B]_ARG_PROTON_vc)
   H1 [vacuole] + C6H15N4O2 [cytosol] => H1 [cytosol] + C6H15N4O2 [vacuole]

330. ARG PROTON rev vc ([B]_ARG_PROTON_rev_vc)
   H1 [vacuole] + C6H15N4O2 [vacuole] => H1 [cytosol] + C6H15N4O2 [cytosol]

331. ARG HIS mc ([B]_ARG_HIS_mc)
   C6H9N3O2 [cytosol] + C6H15N4O2 [mitochondrion] <=> C6H9N3O2 [mitochondrion] + C6H15N4O2 [cytosol]

332. ARG CITRULLINE mc ([B]_ARG_CITRULLINE_mc)
   C6H15N4O2 [mitochondrion] + C6H13N3O3 [cytosol] <=> C6H13N3O3 [mitochondrion] + C6H15N4O2 [cytosol]

333. ARG ORNITHINE mc ([B]_ARG_ORNITHINE_mc)
   C6H15N4O2 [mitochondrion] + C5H13N2O2 [cytosol] <=> C5H13N2O2 [mitochondrion] + C6H15N4O2 [cytosol]

334. ARG LYS mc ([B]_ARG_LYS_mc)
   C6H15N4O2 [mitochondrion] + C6H15N2O2 [cytosol] <=> C6H15N4O2 [cytosol] + C6H15N2O2 [mitochondrion]

335. ARG_mc ([B]_ARG_mc)
   C6H15N4O2 [mitochondrion] <=> C6H15N4O2 [cytosol]

336. LYS ORNITHINE mc ([B]_LYS_ORNITHINE_mc)
   C5H13N2O2 [cytosol] + C6H15N2O2 [mitochondrion] <=> C5H13N2O2 [mitochondrion] + C6H15N2O2 [cytosol]

337. LYS PROTON vc ([B]_LYS_PROTON_vc)
   H1 [vacuole] + C6H15N2O2 [cytosol] => C6H15N2O2 [vacuole] + H1 [cytosol]

338. LYS PROTON rev vc ([B]_LYS_PROTON_rev_vc)
   H1 [vacuole] + C6H15N2O2 [vacuole] => C6H15N2O2 [cytosol] + H1 [cytosol]

339. LYS_pc ([B]_LYS_pc)
   C6H15N2O2 [compartment p] <=> C6H15N2O2 [cytosol]

340. PHOSPHORYL-CHOLINE_mc ([B]_PHOSPHORYL_CHOLINE_mc)
   0.06 H1 [cytosol] + C5H13NO4P [mitochondrion] <=> C5H13NO4P [cytosol]

341. H_xc ([B]_H_xc)
   H1 [compartment x] <=> H1 [cytosol]

342. RXN0-5330:NADH dehydrogenase (ubiquinone) ([B]_RXN0_5330_NAD_c)
   H1 [cytosol] + C21H27N7O14P2 [cytosol] + X [mc] => H2X [mc] + C21H26N7O14P2 [cytosol]

343. RXN-6883:NIL ([B]_RXN_6883_mc)
   H2X [mc] + 2 X [mitochondrion] => 2 H1 [mitochondrion] + 2 X [mitochondrion] + X [mc]

344. CYTOCHROME-C-OXIDASE-RXN:Cytochrome-c oxidase ([B]_CYTOCHROME_C_OXIDASE_RXN_mi)
   8 H1 [mitochondrion] + O2 [mitochondrion] + 4 X [mi] => 4 X [mi] + 4 H1 [compartment i] + 2 H2O1 [mitochondrion]

345. 1.10.2.2-RXN:Ubiquinol--cytochrome c reductase ([B]_1.10.2.2_RXN_mi)
   2 H1 [mitochondrion] + 2 X [mi] + H2X [mi] => X [mi] + 4 H1 [compartment i] + 2 X [mi]

346. Mitochondrial ATP Synthase m ([B]_Mitochondrial_ATP_Synthase_m)
   10 H1 [compartment i] + 3 HO4P [mitochondrion] + 3 C10H12N5O10P2 [mitochondrion] => 3 H2O1 [mitochondrion] + 6.3 H1 [mitochondrion] + 3 C10H12N5O13P3 [mitochondrion]

347. ATP ADP mc ([B]_ATP_ADP_mc)
   0.1 H1 [mitochondrion] + C10H12N5O10P2 [cytosol] + C10H12N5O13P3 [mitochondrion] <=> 0.15 H1 [cytosol] + C10H12N5O13P3 [cytosol] + C10H12N5O10P2 [mitochondrion]

348. FattyAcid_biomass ([B]_FattyAcid_biomass)
   H2O1 [cytosol] + C16H31O2 [cytosol] + C10H12N5O13P3 [cytosol] => C16H32O2 [boundary] + C10H12N5O7P1 [cytosol] + H1O7P2 [cytosol]

349. AMP_pc ([B]_AMP_pc)
   C10H12N5O7P1 [compartment p] <=> C10H12N5O7P1 [cytosol]

350. AMP ATP xc ([B]_AMP_ATP_xc)
   C10H12N5O7P1 [compartment x] + 0.35 H1 [compartment x] + C10H12N5O13P3 [cytosol] <=> 0.35 H1 [cytosol] + C10H12N5O7P1 [cytosol] + C10H12N5O13P3 [compartment x]

351. ATP AMP mc ([B]_ATP_AMP_mc)
   0.35 H1 [cytosol] + C10H12N5O7P1 [cytosol] + C10H12N5O13P3 [mitochondrion] <=> C10H12N5O7P1 [mitochondrion] + 0.1 H1 [mitochondrion] + C10H12N5O13P3 [cytosol]

352. PROTON ATPase c ([B]_PROTON_ATPase_c)
   0.45 H1 [cytosol] + H2O1 [cytosol] + C10H12N5O13P3 [cytosol] => H1 [extracellular space] + C10H12N5O10P2 [cytosol] + HO4P [cytosol]

353. Nitrate_ec ([B]_Nitrate_ec)
   N1O3 [extracellular space] + 2 H1 [extracellular space] => 2 H1 [cytosol] + N1O3 [cytosol]

354. NITRATE PROTON rev vc ([B]_NITRATE_PROTON_rev_vc)
   H1 [vacuole] + 2 N1O3 [cytosol] => 2 N1O3 [vacuole] + H1 [cytosol]

355. NITRATE_vc ([B]_NITRATE_vc)
   N1O3 [vacuole] => N1O3 [cytosol]

356. Pi PROTON mc ([B]_Pi_PROTON_mc)
   HO4P [mitochondrion] + H1 [mitochondrion] <=> 0.7 H1 [cytosol] + HO4P [cytosol]

357. X5P Pi pc ([B]_X5P_Pi_pc)
   C5H9O8P1 [compartment p] + HO4P [cytosol] <=> 0.3 H1 [cytosol] + C5H9O8P1 [cytosol] + HO4P [compartment p]

358. PHOSPHORYL-ETHANOLAMINE_mc ([B]_PHOSPHORYL_ETHANOLAMINE_mc)
   0.09 H1 [cytosol] + C2H7NO4P [mitochondrion] <=> C2H7NO4P [cytosol]

359. Pi_xc ([B]_Pi_xc)
   0.3 H1 [cytosol] + HO4P [compartment x] <=> 0.3 H1 [compartment x] + HO4P [cytosol]

360. SUC Pi mc ([B]_SUC_Pi_mc)
   C4H4O4 [mitochondrion] + HO4P [cytosol] <=> HO4P [mitochondrion] + 0.3 H1 [cytosol] + C4H4O4 [cytosol]

361. GUANYL-KIN-RXN:Guanylate kinase ([B]_GUANYL_KIN_RXN_p)
   1.4 H1 [cytosol] + C10H12N5O8P [compartment p] + C10H12N5O13P3 [compartment p] => C10H12N5O10P2 [compartment p] + C10H12N5O11P2 [compartment p] + H1 [compartment p]

362. 2.3.1.23-RXN:Lysophosphatidylcholine acyltransferase ([B]_2.3.1.23_RXN_p)
   C24H50NO7P [endoplasmic reticulum] + [B]_Long_Chain_Acyl_CoAs [compartment p] <=> C40H80NO8P [endoplasmic reticulum] + 4 H1 [compartment p] + C21H32N7O16P3S1 [compartment p]

363. 6.2.1.34-RXN ([B]_6.2.1.34_RXN_p)
   C21H32N7O16P3S1 [compartment p] + C10H9O4 [cytosol] + C10H12N5O13P3 [compartment p] => C10H12N5O7P1 [compartment p] + C31H40N7O19P3S [cytosol] + H1O7P2 [compartment p]

364. PHOSPHOLIPASE-A2-RXN:Phospholipase ([B]_PHOSPHOLIPASE_A2_RXN_c)
   C40H80NO8P [endoplasmic reticulum] + H2O1 [cytosol] => H1 [cytosol] + [B]_Fatty_Acids [cytosol] + C24H50NO7P [endoplasmic reticulum]

365. Fatty Acids pc ([B]_Fatty_Acids_pc)
   [B]_Fatty_Acids [compartment p] <=> [B]_Fatty_Acids [cytosol]

366. PEP Pi pc ([B]_PEP_Pi_pc)
   C3H2O6P1 [compartment p] + HO4P [cytosol] <=> 0.3 H1 [cytosol] + HO4P [compartment p] + C3H2O6P1 [cytosol]

367. G6P Pi pc ([B]_G6P_Pi_pc)
   C6H11O9P1 [compartment p] + HO4P [cytosol] <=> 0.3 H1 [cytosol] + C6H11O9P1 [cytosol] + HO4P [compartment p]

368. RXN0-5330:NADH dehydrogenase (ubiquinone) ([B]_RXN0_5330_NADP_c)
   H1 [cytosol] + X [mc] + C21H26N7O17P3 [cytosol] => H2X [mc] + C21H25N7O17P3 [cytosol]

369. FUM PROTON vc ([B]_FUM_PROTON_vc)
   2 H1 [vacuole] + C4H2O4 [cytosol] <=> 1.92 H1 [cytosol] + C4H2O4 [vacuole]

370. GMP_pc ([B]_GMP_pc)
   0.37 H1 [cytosol] + C10H12N5O8P [compartment p] <=> C10H12N5O8P [cytosol]

371. RXN-1104 ([B]_RXN_1104_p)
   H2O1 [compartment p] + C10H9O4 [cytosol] + H1 [cytosol] => 0.61 H1 [compartment p] + C2H3O2 [compartment p] + C8H8O3 [cytosol]

372. ACET_pc ([B]_ACET_pc)
   C2H3O2 [compartment p] <=> C2H3O2 [cytosol]

373. ACET_xc ([B]_ACET_xc)
   C2H3O2 [compartment x] <=> C2H3O2 [cytosol]

374. ACET_mc ([B]_ACET_mc)
   C2H3O2 [mitochondrion] <=> C2H3O2 [cytosol]

375. VANILLIN_pc ([B]_VANILLIN_pc)
   0.23 H1 [compartment p] + C8H8O3 [cytosol] <=> C8H8O3 [cytosol] + H1 [cytosol]

376. SUC FUM mc ([B]_SUC_FUM_mc)
   C4H4O4 [mitochondrion] + C4H2O4 [cytosol] <=> C4H4O4 [cytosol] + C4H2O4 [mitochondrion]

377. Pi_ec ([B]_Pi_ec)
   3 H1 [extracellular space] + HO4P [extracellular space] => 2.7 H1 [cytosol] + HO4P [cytosol]

378. GLC_ec ([B]_GLC_ec)
   H1 [extracellular space] + C6H12O6 [extracellular space] => C6H12O6 [cytosol] + H1 [cytosol]

379. GLC PROTON rev vc ([B]_GLC_PROTON_rev_vc)
   H1 [vacuole] + C6H12O6 [cytosol] => C6H12O6 [vacuole] + H1 [cytosol]

380. GLC_vc ([B]_GLC_vc)
   C6H12O6 [vacuole] => C6H12O6 [cytosol]

381. GLC_pc ([B]_GLC_pc)
   C6H12O6 [compartment p] <=> C6H12O6 [cytosol]

382. SO4_ec ([B]_SO4_ec)
   O4S1 [extracellular space] + 3 H1 [extracellular space] => 3 H1 [cytosol] + O4S1 [cytosol]

383. SO4_pc ([B]_SO4_pc)
   O4S1 [compartment p] <=> O4S1 [cytosol]

384. K_ec ([B]_K_ec)
   K [extracellular space] + H1 [extracellular space] => H1 [cytosol] + K [cytosol]

385. K rev vc ([B]_K_rev_vc)
   K [cytosol] + H1 [vacuole] => H1 [cytosol] + K [vacuole]

386. Sucrose_ec ([B]_Sucrose_ec)
   H1 [extracellular space] + C12H22O11 [extracellular space] => C12H22O11 [cytosol] + H1 [cytosol]

387. SUCROSE PROTON vc ([B]_SUCROSE_PROTON_vc)
   H1 [vacuole] + C12H22O11 [cytosol] => H1 [cytosol] + C12H22O11 [vacuole]

388. SUCROSE PROTON rev vc ([B]_SUCROSE_PROTON_rev_vc)
   H1 [vacuole] + C12H22O11 [vacuole] => H1 [cytosol] + C12H22O11 [cytosol]

389. RXN0-5330:NADH dehydrogenase (ubiquinone) ([B]_RXN0_5330_NADP_mi)
   H1 [mitochondrion] + C21H26N7O17P3 [mitochondrion] + X [mi] => H2X [mi] + C21H25N7O17P3 [mitochondrion]

390. RXN-6883:NIL ([B]_RXN_6883_mi)
   2 X [mitochondrion] + H2X [mi] => 2 H1 [mitochondrion] + 2 X [mitochondrion] + X [mi]

391. CYS_mc ([B]_CYS_mc)
   0.08 H1 [mitochondrion] + C3H7N1O2S1 [mitochondrion] <=> C3H7N1O2S1 [cytosol]

392. CYS PROTON vc ([B]_CYS_PROTON_vc)
   C3H7N1O2S1 [cytosol] + H1 [vacuole] => H1 [cytosol] + C3H7N1O2S1 [vacuole]